A KEGG organism pathway
Organism: Corynebacterium pseudotuberculosis 258 (Prokaryotes > Bacteria > Actinomycetota > Corynebacterium)
Projected from a reference pathway through KEGG orthologs, so not all of it need apply to this organism.

[Reactions]
  Trinitrotoluene => 4-Hydroxylamino-2,6-dinitrotoluene. Trinitrotoluene + 2 NADPH + 2 H+ <=> 4-Hydroxylamino-2,6-dinitrotoluene + 2 NADP+ + H2O (R08014, EC 1.-.-.-). Catalysed by N-ethylmaleimide reductase: CP258_01670.
  Trinitrotoluene => 4-Hydroxylamino-2,6-dinitrotoluene. Trinitrotoluene + 2 NADH + 2 H+ <=> 4-Hydroxylamino-2,6-dinitrotoluene + 2 NAD+ + H2O (R08017, EC 1.-.-.-). Catalysed by N-ethylmaleimide reductase: CP258_01670.
  Trinitrotoluene => 2-Hydroxylamino-4,6-dinitrotoluene. Trinitrotoluene + 2 NADH + 2 H+ <=> 2-Hydroxylamino-4,6-dinitrotoluene + 2 NAD+ + H2O (R08042, EC 1.-.-.-). Catalysed by N-ethylmaleimide reductase: CP258_01670.

Name of this pathway: Nitrotoluene degradation - Corynebacterium pseudotuberculosis 258
KEGG pathway coe00633
Class: Metabolism > Xenobiotics biodegradation and metabolism
